A KEGG organism pathway
Organism: Serratia plymuthica 4Rx13 (Prokaryotes > Bacteria > Enterobacteria > Serratia)
Projected from a reference pathway through KEGG orthologs, so not all of it need apply to this organism.

Genes:
  SOD_c20540: hypothetical protein [K01201; EC 3.2.1.45]
  hutH1 (SOD_c06740): histidine ammonia-lyase HutH [K01745; EC 4.3.1.3]
  hutH (SOD_c31070): histidine ammonia-lyase HutH [K01745; EC 4.3.1.3]

The pathway described above: Cornified envelope formation - Serratia plymuthica 4Rx13
KEGG pathway srl04382
Class: Organismal Systems > Development and regeneration
